A KEGG organism pathway
Organism: Candidatus Kaistella beijingensis (Prokaryotes > Bacteria > Bacteroidota > Kaistella)
Derived from the reference map by orthology, which does not show that the pathway is active here.

Reaction sequence 1
1) ADP => dADP. dADP + Thioredoxin disulfide + H2O <=> Thioredoxin + ADP (R02017, EC 1.17.4.1). Catalysed by ribonucleoside-diphosphate reductase alpha chain: J4771_11860; ribonucleoside-diphosphate reductase beta chain: J4771_11850.
2) dADP <=> dATP. ATP + dADP <=> ADP + dATP (R01137, EC 2.7.4.6). Catalysed by nucleoside-diphosphate kinase: J4771_02490.
3) New starting compound: GDP => dGDP. dGDP + Thioredoxin disulfide + H2O <=> GDP + Thioredoxin (R02019, EC 1.17.4.1). Catalysed by ribonucleoside-diphosphate reductase alpha chain: J4771_11860; ribonucleoside-diphosphate reductase beta chain: J4771_11850.
4) dGDP <=> dGTP. ATP + dGDP <=> ADP + dGTP (R01857, EC 2.7.4.6). Catalysed by nucleoside-diphosphate kinase: J4771_02490.
5) New starting compound: CDP => dCDP. dCDP + Thioredoxin disulfide + H2O <=> Thioredoxin + CDP (R02024, EC 1.17.4.1). Catalysed by ribonucleoside-diphosphate reductase alpha chain: J4771_11860; ribonucleoside-diphosphate reductase beta chain: J4771_11850.
6) dCDP <=> dCTP. ATP + dCDP <=> ADP + dCTP (R02326, EC 2.7.4.6). Catalysed by nucleoside-diphosphate kinase: J4771_02490.
7) New starting compound: UDP <=> dUDP. dUDP + Thioredoxin disulfide + H2O <=> Thioredoxin + UDP (R02018, EC 1.17.4.1). Catalysed by ribonucleoside-diphosphate reductase alpha chain: J4771_11860; ribonucleoside-diphosphate reductase beta chain: J4771_11850.
8) dUDP <=> dUTP. ATP + dUDP <=> ADP + dUTP (R02331, EC 2.7.4.6). Catalysed by nucleoside-diphosphate kinase: J4771_02490.

Reaction sequence 2
1) IMP => Xanthosine 5'-phosphate. IMP + NAD+ + H2O <=> Xanthosine 5'-phosphate + NADH + H+ (R01130, EC 1.1.1.205). Catalysed by IMP dehydrogenase: guaB (J4771_11365).
2) Xanthosine 5'-phosphate => GMP. ATP + Xanthosine 5'-phosphate + Ammonia <=> AMP + Diphosphate + GMP (R01230, EC 6.3.5.2). Catalysed by GMP synthase (glutamine-hydrolysing): guaA (J4771_00110). Alternatively: ATP + Xanthosine 5'-phosphate + L-Glutamine + H2O <=> AMP + Diphosphate + GMP + L-Glutamate (R01231, EC 6.3.5.2). Catalysed by GMP synthase (glutamine-hydrolysing): guaA.
3) GMP <=> GDP. ATP + GMP <=> ADP + GDP (R00332, EC 2.7.4.8). Catalysed by guanylate kinase: gmk (J4771_06645).
4) GDP <=> GTP. ATP + GDP <=> ADP + GTP (R00330, EC 2.7.4.6). Catalysed by nucleoside-diphosphate kinase: J4771_02490.

Reaction sequence 3
1) UMP <=> UDP. ATP + UMP <=> ADP + UDP (R00158, EC 2.7.4.22). Catalysed by uridylate kinase: J4771_01905.
2) UDP <=> UTP. ATP + UDP <=> ADP + UTP (R00156, EC 2.7.4.6). Catalysed by nucleoside-diphosphate kinase: J4771_02490.
3) UTP => CTP. ATP + UTP + Ammonia <=> ADP + Orthophosphate + CTP (R00571, EC 6.3.4.2). Catalysed by CTP synthase: J4771_10905. Alternatively: ATP + UTP + L-Glutamine + H2O <=> ADP + Orthophosphate + CTP + L-Glutamate (R00573, EC 6.3.4.2). Catalysed by CTP synthase: J4771_10905.
4) CTP <=> CDP. ATP + CDP <=> ADP + CTP (R00570, EC 2.7.4.6). Catalysed by nucleoside-diphosphate kinase: J4771_02490.

Reaction sequence 4
1) IMP => N6-(1,2-Dicarboxyethyl)-AMP. GTP + IMP + L-Aspartate <=> GDP + Orthophosphate + N6-(1,2-Dicarboxyethyl)-AMP (R01135, EC 6.3.4.4). Catalysed by adenylosuccinate synthase: J4771_05235.
2) N6-(1,2-Dicarboxyethyl)-AMP => AMP. N6-(1,2-Dicarboxyethyl)-AMP <=> Fumarate + AMP (R01083, EC 4.3.2.2). Catalysed by adenylosuccinate lyase: J4771_03725.
3) AMP <=> ADP. ATP + AMP <=> 2 ADP (R00127, EC 2.7.4.3). Catalysed by adenylate kinase: J4771_05245.
4) ADP <=> ATP. ATP + NDP <=> ADP + Nucleoside triphosphate (R00331, EC 2.7.4.6). Catalysed by nucleoside-diphosphate kinase: J4771_02490.

Reaction sequence 5 (genes listed for only part of it)
1) UDP <=> dUDP. Reaction R02018 (J4771_11860, J4771_11850), as in step 7 of reaction sequence 1.
2) dUDP <=> dUTP. Reaction R02331 (J4771_02490), as in step 8 of reaction sequence 1.
3) dUTP => dUMP. Reaction R02100. No gene is listed for this step.
4) dUMP => dTMP. dUMP + 5,10-Methylenetetrahydrofolate <=> Dihydrofolate + dTMP (R02101, EC 2.1.1.45). Catalysed by thymidylate synthase: J4771_12305.
5) dTMP => dTDP. Reaction R02094. No gene is listed for this step.
6) dTDP <=> dTTP. ATP + dTDP <=> ADP + dTTP (R02093, EC 2.7.4.6). Catalysed by nucleoside-diphosphate kinase: J4771_02490.

Reaction sequence 6 (genes listed for only part of it)
1) GMP => Guanosine. GMP + H2O <=> Guanosine + Orthophosphate (R01227, EC 3.1.3.5). Catalysed by 5'-nucleotidase: J4771_04295; 5'/3'-nucleotidase: surE (J4771_09065).
2) Guanosine <=> Guanine. Guanosine + Orthophosphate <=> Guanine + alpha-D-Ribose 1-phosphate (R02147, EC 2.4.2.1). Catalysed by purine-nucleoside phosphorylase: J4771_11425; purine-nucleoside phosphorylase: deoD (J4771_10780).
3) Guanine => Xanthine. Reaction R01676. No gene is listed for this step.
4) Xanthine => Urate. Reaction R02103 or R02107. No gene is listed for this step.

Further reactions
* IMP => Inosine. IMP + H2O <=> Inosine + Orthophosphate (R01126, EC 3.1.3.5). Catalysed by 5'-nucleotidase: J4771_04295; 5'/3'-nucleotidase: surE.
* AMP => Adenosine. AMP + H2O <=> Adenosine + Orthophosphate (R00183, EC 3.1.3.5). Catalysed by 5'-nucleotidase: J4771_04295; 5'/3'-nucleotidase: surE.
* Inosine <=> Hypoxanthine. Inosine + Orthophosphate <=> Hypoxanthine + alpha-D-Ribose 1-phosphate (R01863, EC 2.4.2.1). Catalysed by purine-nucleoside phosphorylase: J4771_11425; purine-nucleoside phosphorylase: deoD.
* Adenine <=> AMP. AMP + Diphosphate <=> Adenine + 5-Phospho-alpha-D-ribose 1-diphosphate (R00190, EC 2.4.2.7). Catalysed by adenine phosphoribosyltransferase: J4771_09875.
* Hypoxanthine => IMP. IMP + Diphosphate <=> Hypoxanthine + 5-Phospho-alpha-D-ribose 1-diphosphate (R01132, EC 2.4.2.8). Catalysed by hypoxanthine phosphoribosyltransferase: J4771_05240.
* GMP => IMP. IMP + Ammonia + NADP+ <=> GMP + NADPH + H+ (R01134, EC 1.7.1.7). Catalysed by GMP reductase: guaC (J4771_09070).
* dGTP => Deoxyguanosine. dGTP + H2O <=> Deoxyguanosine + Triphosphate (R01856, EC 3.1.5.1). Catalysed by dGTPase: J4771_00700.
* dGMP => Deoxyguanosine. dGMP + H2O <=> Deoxyguanosine + Orthophosphate (R01968, EC 3.1.3.5). Catalysed by 5'-nucleotidase: J4771_04295; 5'/3'-nucleotidase: surE.
* Deoxyguanosine <=> Guanine. Deoxyguanosine + Orthophosphate <=> Guanine + 2-Deoxy-D-ribose 1-phosphate (R01969, EC 2.4.2.1). Catalysed by purine-nucleoside phosphorylase: J4771_11425; purine-nucleoside phosphorylase: deoD.
* Guanine => GMP. GMP + Diphosphate <=> Guanine + 5-Phospho-alpha-D-ribose 1-diphosphate (R01229, EC 2.4.2.8). Catalysed by hypoxanthine phosphoribosyltransferase: J4771_05240.
* dGMP <=> dGDP. ATP + dGMP <=> ADP + dGDP (R02090, EC 2.7.4.8). Catalysed by guanylate kinase: gmk.
* Uracil => UMP. UMP + Diphosphate <=> Uracil + 5-Phospho-alpha-D-ribose 1-diphosphate (R00966, EC 2.4.2.9). Catalysed by uracil phosphoribosyltransferase: upp (J4771_12450).
* UMP => Uridine. UMP + H2O <=> Uridine + Orthophosphate (R00963, EC 3.1.3.5). Catalysed by 5'-nucleotidase: J4771_04295; 5'/3'-nucleotidase: surE.
* Uridine => UMP. ATP + Uridine <=> ADP + UMP (R00964, EC 2.7.1.48). Catalysed by uridine kinase: udk (J4771_02775).
* Uridine => UMP. GTP + Uridine <=> GDP + UMP (R00968, EC 2.7.1.48). Catalysed by uridine kinase: udk.
* Uridine <=> Uracil. Uridine + Orthophosphate <=> Uracil + alpha-D-Ribose 1-phosphate (R01876, EC 2.4.2.3). Catalysed by uridine phosphorylase: J4771_09950.
* CMP => Cytidine. CMP + H2O <=> Cytidine + Orthophosphate (R00511, EC 3.1.3.5). Catalysed by 5'-nucleotidase: J4771_04295; 5'/3'-nucleotidase: surE.
* Cytidine => CMP. ATP + Cytidine <=> ADP + CMP (R00513, EC 2.7.1.48). Catalysed by uridine kinase: udk.
* CMP <=> CDP. ATP + CMP <=> ADP + CDP (R00512, EC 2.7.4.25). Catalysed by CMP/dCMP kinase: J4771_01890.
* Cytidine => CMP. GTP + Cytidine <=> GDP + CMP (R00517, EC 2.7.1.48). Catalysed by uridine kinase: udk.
* Cytidine => Uridine. Cytidine + H2O <=> Uridine + Ammonia (R01878, EC 3.5.4.5). Catalysed by cytidine deaminase: cdd (J4771_05620).
* dCMP => dUMP. dCMP + H2O <=> dUMP + Ammonia (R01663, EC 3.5.4.12). Catalysed by dCMP deaminase: J4771_10085.
* dUMP => Deoxyuridine. dUMP + H2O <=> Deoxyuridine + Orthophosphate (R02102, EC 3.1.3.5). Catalysed by 5'-nucleotidase: J4771_04295; 5'/3'-nucleotidase: surE.
* Deoxyuridine => dUMP. ATP + Deoxyuridine <=> ADP + dUMP (R02099, EC 2.7.1.21). Catalysed by thymidine kinase: J4771_08975.
* dCMP => Deoxycytidine. dCMP + H2O <=> Deoxycytidine + Orthophosphate (R01664, EC 3.1.3.5). Catalysed by 5'-nucleotidase: J4771_04295; 5'/3'-nucleotidase: surE.
* Deoxycytidine => dCMP. ATP + Deoxycytidine <=> ADP + dCMP (R01666, EC 2.7.1.74). Catalysed by deoxyadenosine/deoxycytidine kinase: J4771_05485.
* dCMP <=> dCDP. ATP + dCMP <=> ADP + dCDP (R01665, EC 2.7.4.25). Catalysed by CMP/dCMP kinase: J4771_01890.
* Deoxycytidine => Deoxyuridine. Deoxycytidine + H2O <=> Deoxyuridine + Ammonia (R02485, EC 3.5.4.5). Catalysed by cytidine deaminase: cdd.
* dTMP => Thymidine. dTMP + H2O <=> Thymidine + Orthophosphate (R01569, EC 3.1.3.5). Catalysed by 5'-nucleotidase: J4771_04295; 5'/3'-nucleotidase: surE.
* Thymidine => dTMP. ATP + Thymidine <=> ADP + dTMP (R01567, EC 2.7.1.21). Catalysed by thymidine kinase: J4771_08975.
* dTTP => dTMP. dTTP + H2O <=> dTMP + Diphosphate (R11323, EC 3.6.1.-). Catalysed by nucleoside triphosphate pyrophosphatase: maf (J4771_08900).
* Adenosine <=> Adenine. Adenosine + Orthophosphate <=> Adenine + alpha-D-Ribose 1-phosphate (R01561, EC 2.4.2.1). Catalysed by purine-nucleoside phosphorylase: J4771_11425; purine-nucleoside phosphorylase: deoD.
* Xanthine => Xanthosine 5'-phosphate. Xanthosine 5'-phosphate + Diphosphate <=> Xanthine + 5-Phospho-alpha-D-ribose 1-diphosphate (R02142, EC 2.4.2.8). Catalysed by hypoxanthine phosphoribosyltransferase: J4771_05240.
* Xanthosine 5'-phosphate => Xanthosine. Xanthosine 5'-phosphate + H2O <=> Xanthosine + Orthophosphate (R02719, EC 3.1.3.5). Catalysed by 5'-nucleotidase: J4771_04295; 5'/3'-nucleotidase: surE.
* Xanthosine <=> Xanthine. Xanthosine + Orthophosphate <=> Xanthine + alpha-D-Ribose 1-phosphate (R02297, EC 2.4.2.1). Catalysed by purine-nucleoside phosphorylase: J4771_11425; purine-nucleoside phosphorylase: deoD.
* UTP => UMP. UTP + H2O <=> UMP + Diphosphate (R00662, EC 3.6.1.-). Catalysed by nucleoside triphosphate pyrophosphatase: maf.
* CTP => CMP. CTP + H2O <=> CMP + Diphosphate (R00515, EC 3.6.1.-). Catalysed by nucleoside triphosphate pyrophosphatase: maf.
* XTP => Xanthosine 5'-phosphate. XTP + H2O <=> Xanthosine 5'-phosphate + Diphosphate (R02720, EC 3.6.1.66). Catalysed by XTP/dITP diphosphohydrolase: rdgB (J4771_04025).
* dIDP <=> dITP. ATP + dIDP <=> ADP + dITP (R03530, EC 2.7.4.6). Catalysed by nucleoside-diphosphate kinase: J4771_02490.
* dITP => 2'-Deoxyinosine 5'-phosphate. dITP + H2O <=> 2'-Deoxyinosine 5'-phosphate + Diphosphate (R03531, EC 3.6.1.66). Catalysed by XTP/dITP diphosphohydrolase: rdgB.
* 2'-Deoxyinosine 5'-phosphate => Deoxyinosine. 2'-Deoxyinosine 5'-phosphate + H2O <=> Deoxyinosine + Orthophosphate (R12958, EC 3.1.3.5). Catalysed by 5'-nucleotidase: J4771_04295; 5'/3'-nucleotidase: surE.
* Deoxyinosine <=> Hypoxanthine. Deoxyinosine + Orthophosphate <=> Hypoxanthine + 2-Deoxy-D-ribose 1-phosphate (R02748, EC 2.4.2.1). Catalysed by purine-nucleoside phosphorylase: J4771_11425; purine-nucleoside phosphorylase: deoD.
* IDP <=> ITP. ATP + IDP <=> ADP + ITP (R00722, EC 2.7.4.6). Catalysed by nucleoside-diphosphate kinase: J4771_02490.
* dAMP <=> dADP. ATP + dAMP <=> ADP + dADP (R01547, EC 2.7.4.3). Catalysed by adenylate kinase: J4771_05245.
* dAMP => Deoxyadenosine. dAMP + H2O <=> Deoxyadenosine + Orthophosphate (R02088, EC 3.1.3.5). Catalysed by 5'-nucleotidase: J4771_04295; 5'/3'-nucleotidase: surE.
* Deoxyadenosine => dAMP. ATP + Deoxyadenosine <=> ADP + dAMP (R02089, EC 2.7.1.76). Catalysed by deoxyadenosine/deoxycytidine kinase: J4771_05485.
* Deoxyadenosine <=> Adenine. Deoxyadenosine + Orthophosphate <=> Adenine + 2-Deoxy-D-ribose 1-phosphate (R02557, EC 2.4.2.1). Catalysed by purine-nucleoside phosphorylase: J4771_11425; purine-nucleoside phosphorylase: deoD.

This pathway is Nucleotide metabolism - Candidatus Kaistella beijingensis.
KEGG pathway kbe01232
Class: Pathway map

Modules complete in this genome
* Adenine ribonucleotide biosynthesis, IMP => ADP,ATP (M00049)
* Guanine ribonucleotide biosynthesis, IMP => GDP,GTP (M00050)
* Pyrimidine ribonucleotide biosynthesis, UMP => UDP/UTP,CDP/CTP (M00052)
* Deoxyribonucleotide biosynthesis, ADP/GDP/CDP/UDP => dATP/dGTP/dCTP/dUTP (M00053)
